Aminoacyl-tRNA biosynthesis in Edwardsiella ictaluri (strain 93-146)
Subsystem of Path2Models BMID000000140238, a genome-scale metabolic model of Edwardsiella ictaluri (strain 93-146). It holds 23 reactions and 53 genes.
The model assigns no subsystems; reactions are grouped by the KEGG pathway of their KEGG reaction, so a group may be only a fragment of its pathway. Arrows are two-way because the pipeline did not curate directions.

reaction | equation | compartment | EC | gene rule | PMID
MNXR55909_i: selenophosphate:L-seryl-tRNASec selenium transferase | H(+) + phosphate + L-selenocysteinyl-tRNA(Sec) <-> selenophosphate + L-seryl-tRNA(Sec) | intracellular | 2.9.1.1 | NT01EI_3472 or MetaCyc_GCMY_3443_MONOMER | -
MNXR60695_i: L-serine:tRNASec ligase (AMP-forming) | H(+) + ATP + L-serine + tRNA(Sec) <-> diphosphate(3-) + AMP + L-seryl-tRNA(Sec) | intracellular | 6.1.1.11 | NT01EI_2481 or MetaCyc_GCMY_2458_MONOMER | -
MNXR48752_i: L-glutamate:tRNA(Glu) ligase (AMP-forming) | ATP + L-glutamate + tRNA(Glu) <-> diphosphate(3-) + AMP + L-glutamyl-tRNA(Glu) | intracellular | 6.1.1.17, 6.1.1.24 | NT01EI_1258 or MetaCyc_GCMY_783_MONOMER or MetaCyc_GCMY_1243_MONOMER | -
MNXR48610_i: L-Isoleucine:tRNA(Ile) ligase (AMP-forming) | H(+) + diphosphate(3-) + AMP + L-isoleucyl-tRNA(Ile) <-> L-isoleucine zwitterion + ATP + tRNA(Ile) | intracellular | 6.1.1.5 | NT01EI_0679 or MetaCyc_GCMY_674_MONOMER | -
MNXR48605_i: L-Asparagine:tRNA(Asn) ligase (AMP-forming) | H(+) + diphosphate(3-) + AMP + Asn-tRNA(Asn) <-> L-asparagine zwitterion + ATP + tRNA(Asn) | intracellular | 6.1.1.22 | NT01EI_1360 or MetaCyc_GCMY_1343_MONOMER | -
MNXR48609_i: L-Histidine:tRNA(His) ligase (AMP-forming) | H(+) + diphosphate(3-) + AMP + L-histidyl-tRNA(His) <-> L-histidine zwitterion + ATP + tRNA(His) | intracellular | 6.1.1.21 | NT01EI_3168 or MetaCyc_GCMY_3141_MONOMER | -
MNXR48614_i: L-Phenylalanine:tRNA(Ala) ligase (AMP-forming) | H(+) + diphosphate(3-) + AMP + L-phenylalanyl-tRNA(Phe) <-> ATP + tRNA(Phe) + L-phenylalanine | intracellular | 6.1.1.20 | NT01EI_1890 or NT01EI_1891 or MetaCyc_GCMY_1869_MONOMER or MetaCyc_GCMY_1870_MONOMER | -
MNXR48603_i: L-Arginine:tRNA(Arg) ligase (AMP-forming) | 2 H(+) + diphosphate(3-) + AMP + Arg-tRNA(Arg) <-> ATP + L-argininium(1+) + tRNA(Arg) | intracellular | 6.1.1.19 | NT01EI_1584 or MetaCyc_GCMY_1567_MONOMER | -
MNXR35885_i: L-Glutamine:tRNA(Gln) ligase (AMP-forming) | H(+) + diphosphate(3-) + AMP + Gln-tRNA(Gln) <-> ATP + L-glutamine zwitterion + tRNA(Gln) | intracellular | 6.1.1.18 | NT01EI_2906 or MetaCyc_GCMY_2882_MONOMER | -
MNXR55176_i: L-Cysteine:tRNA(Cys) ligase (AMP-forming) | H(+) + ATP + L-cysteine zwitterion + tRNA(Cys) <-> diphosphate(3-) + AMP + L-cysteinyl-tRNA(Cys) | intracellular | 6.1.1.16 | NT01EI_3006 or MetaCyc_GCMY_2982_MONOMER | -
MNXR48608_i: glycine:tRNA(Gly) ligase (AMP-forming) | H(+) + diphosphate(3-) + AMP + glycyl-tRNA(Gly) <-> glycine + ATP + tRNA(Gly) | intracellular | 6.1.1.14 | NT01EI_0014 or NT01EI_0015 or MetaCyc_GCMY_13_MONOMER or MetaCyc_GCMY_14_MONOMER | -
MNXR55086_i: L-Aspartate:tRNA(Asp) ligase (AMP-forming) | ATP + L-aspartate(1-) + tRNA(Asp) <-> diphosphate(3-) + AMP + L-aspartyl-tRNA(Asn) | intracellular | 6.1.1.12, 6.1.1.23 | NT01EI_1594 or MetaCyc_GCMY_1577_MONOMER | -
MNXR48615_i: L-Serine:tRNA(Ser) ligase (AMP-forming) | H(+) + diphosphate(3-) + AMP + L-seryl-tRNA(Ser) <-> ATP + L-serine + tRNA(Ser) | intracellular | 6.1.1.11 | NT01EI_2481 or MetaCyc_GCMY_2458_MONOMER | -
MNXR48613_i: L-Methionine:tRNAMet ligase (AMP-forming) | H(+) + diphosphate(3-) + AMP + Met-tRNA(Met) <-> ATP + L-methionine zwitterion + tRNA(Met) | intracellular | 6.1.1.10 | NT01EI_1295 or MetaCyc_GCMY_1279_MONOMER | -
MNXR50045_i: L-Valine:tRNAVal ligase (AMP-forming) | H(+) + diphosphate(3-) + AMP + L-valyl-tRNA(Val) <-> L-valine zwitterion + ATP + tRNA(Val) | intracellular | 6.1.1.9 | NT01EI_3457 or MetaCyc_GCMY_3428_MONOMER | -
MNXR39686_i: L-Alanine:tRNA(Ala) ligase (AMP-forming) | H(+) + diphosphate(3-) + AMP + Ala-tRNA(Ala) <-> ATP + L-alanine zwitterion + tRNA(Ala) | intracellular | 6.1.1.7 | NT01EI_3239 or MetaCyc_GCMY_2887_MONOMER or MetaCyc_GCMY_3213_MONOMER | -
MNXR55679_i: L-Lysine:tRNALys ligase (AMP-forming) | H(+) + ATP + L-lysinium(1+) + MNXM95609 <-> diphosphate(3-) + AMP + L-lysyl-tRNA(Lys) | intracellular | 6.1.1.6 | NT01EI_0394 or NT01EI_3337 or MetaCyc_GCMY_393_MONOMER or MetaCyc_GCMY_3309_MONOMER | -
MNXR48611_i: L-Leucine:tRNA(Leu) ligase (AMP-forming) | H(+) + diphosphate(3-) + AMP + Leu-tRNA(Leu) <-> L-leucine zwitterion + ATP + tRNA(Leu) | intracellular | 6.1.1.4 | NT01EI_2936 or MetaCyc_GCMY_2912_MONOMER | -
MNXR48616_i: L-Threonine:tRNA(Thr) ligase (AMP-forming) | H(+) + diphosphate(3-) + AMP + L-threonyl-tRNA(Thr) <-> L-threonine zwitterion + ATP + tRNA(Thr) | intracellular | 6.1.1.3 | NT01EI_1886 or MetaCyc_GCMY_1865_MONOMER | -
MNXR48617_i: L-Tryptophan -tRNA(Trp) ligase (AMP-forming) | H(+) + diphosphate(3-) + AMP + L-tryptophyl-tRNA(Trp) <-> ATP + tRNA(Trp) + L-tryptophan zwitterion | intracellular | 6.1.1.2 | NT01EI_2644 or NT01EI_3618 or MetaCyc_GCMY_2620_MONOMER or MetaCyc_GCMY_3593_MONOMER | -
MNXR39679_i: L-Tyrosine:tRNA(Tyr) ligase (AMP-forming) | H(+) + diphosphate(3-) + AMP + L-tyrosyl-tRNA(Tyr) <-> ATP + L-tyrosine zwitterion + tRNA(Tyr) | intracellular | 6.1.1.1 | NT01EI_2096 or MetaCyc_GCMY_2075_MONOMER | -
MNXR39691_i: L-proline:tRNA(Pro) ligase (AMP-forming) | H(+) + diphosphate(3-) + AMP + L-prolyl-tRNA(Pro) <-> L-proline + ATP + tRNA(Pro) | intracellular | 6.1.1.15 | NT01EI_0627 or MetaCyc_GCMY_621_MONOMER | -
MNXR55425_i: 10-Formyltetrahydrofolate:L-methionyl-tRNA N-formyltransferase | (6S)-5,6,7,8-tetrahydrofolate + N-formylmethionyl-tRNA(fMet) <-> 10-formyltetrahydrofolate(2-) + Met-tRNA(Met) | intracellular | 2.1.2.9 | NT01EI_3561 | -